# Cardiolipin Biosynthesis CL(22:5(4Z,7Z,10Z,13Z,16Z)/22:5(7Z,10Z,13Z,16Z,19Z)/14:0/22:5(4Z,7Z,10Z,13Z,16Z)) (SMP0255178)

Organism: Homo sapiens
Category: Metabolite Pathway / Metabolic

## Summary
Cardiolipin (CL) is an important component of the inner mitochondrial membrane where it constitutes about 20% of the total lipid composition. It is essential for the optimal function of numerous enzymes that are involved in mitochondrial energy metabolism (Wikipedia). Cardiolipin biosynthesis occurs mainly in the mitochondria, but there also exists an alternative synthesis route for CDP-diacylglycerol that takes place in the endoplasmic reticulum. This second route may supplement this pathway. All membrane-localized enzymes are coloured dark green in the image. First, dihydroxyacetone phosphate (or glycerone phosphate) from glycolysis is used by the cytosolic enzyme glycerol-3-phosphate dehydrogenase [NAD(+)] to synthesize sn-glycerol 3-phosphate. Second, the mitochondrial outer membrane enzyme glycerol-3-phosphate acyltransferase esterifies an acyl-group to the sn-1 position of sn-glycerol 3-phosphate to form 1-acyl-sn-glycerol 3-phosphate (lysophosphatidic acid or LPA). Third, the enzyme 1-acyl-sn-glycerol-3-phosphate acyltransferase converts LPA into phosphatidic acid (PA or 1,2-diacyl-sn-glycerol 3-phosphate) by esterifying an acyl-group to the sn-2 position of the glycerol backbone. PA is then transferred to the inner mitochondrial membrane to continue cardiolipin synthesis. Fourth, magnesium-dependent phosphatidate cytidylyltransferase catalyzes the conversion of PA into CDP-diacylglycerol. Fifth, CDP-diacylglycerol--glycerol-3-phosphate 3-phosphatidyltransferase synthesizes phosphatidylglycerophosphate (PGP). Sixth, phosphatidylglycerophosphatase and protein-tyrosine phosphatase dephosphorylates PGP to form phosphatidylglycerol (PG). Last, cardiolipin synthase catalyzes the synthesis of cardiolipin by transferring a phosphatidyl group from a second CDP-diacylglycerol to PG. It requires a divalent metal cation cofactor.

## References
PMID 16678169, PMID 21173190, PMID 22409430, PMID 16460752, PMID 24549054, PMID 7772607, PMID 14702039, PMID 17974005